# Cardiolipin Biosynthesis CL(16:0/16:0/18:1(11Z)/16:1(9Z)) (SMP0068435, PW069448)

Organism: Mus musculus
Category: Metabolic

## Description
Cardiolipin (CL) is an important component of the inner mitochondrial membrane where it constitutes about 20% of the total lipid composition. It is essential for the optimal function of numerous enzymes that are involved in mitochondrial energy metabolism (Wikipedia). Cardiolipin biosynthesis occurs mainly in the mitochondria, but there also exists an alternative synthesis route for CDP-diacylglycerol that takes place in the endoplasmic reticulum. This second route may supplement this pathway. All membrane-localized enzymes are coloured dark green in the image. First, dihydroxyacetone phosphate (or glycerone phosphate) from glycolysis is used by the cytosolic enzyme glycerol-3-phosphate dehydrogenase [NAD(+)] to synthesize sn-glycerol 3-phosphate. Second, the mitochondrial outer membrane enzyme glycerol-3-phosphate acyltransferase esterifies an acyl-group to the sn-1 position of sn-glycerol 3-phosphate to form 1-acyl-sn-glycerol 3-phosphate (lysophosphatidic acid or LPA). Third, the enzyme 1-acyl-sn-glycerol-3-phosphate acyltransferase converts LPA into phosphatidic acid (PA or 1,2-diacyl-sn-glycerol 3-phosphate) by esterifying an acyl-group to the sn-2 position of the glycerol backbone. PA is then transferred to the inner mitochondrial membrane to continue cardiolipin synthesis. Fourth, magnesium-dependent phosphatidate cytidylyltransferase catalyzes the conversion of PA into CDP-diacylglycerol. Fifth, CDP-diacylglycerol--glycerol-3-phosphate 3-phosphatidyltransferase synthesizes phosphatidylglycerophosphate (PGP). Sixth, phosphatidylglycerophosphatase and protein-tyrosine phosphatase dephosphorylates PGP to form phosphatidylglycerol (PG). Last, cardiolipin synthase catalyzes the synthesis of cardiolipin by transferring a phosphatidyl group from a second CDP-diacylglycerol to PG. It requires a divalent metal cation cofactor.

## Reactions
1. NADH + Dihydroxyacetone phosphate + Hydrogen Ion => NAD + Glycerol 3-phosphate; enzyme: Glycerol-3-phosphate dehydrogenase [NAD(+)], cytoplasmic (Gpd1)
2. Palmityl-CoA + Glycerol 3-phosphate => Coenzyme A + LPA(16:0/0:0); enzyme: Glycerol-3-phosphate acyltransferase 1, mitochondrial (Gpam)
3. Palmityl-CoA + LPA(16:0/0:0) => Coenzyme A + PA(16:0/16:0); enzyme: 1-acyl-sn-glycerol-3-phosphate acyltransferase epsilon (Agpat5)
4. Transport: PA(16:0/16:0) [Mitochondrial Outer Membrane] => PA(16:0/16:0) [Mitochondrial Inner Membrane]
5. Cytidine triphosphate + PA(16:0/16:0) => Pyrophosphate + CDP-DG(16:0/16:0); enzyme: Phosphatidate cytidylyltransferase 2 (Cds2); EC 2.7.7.41
6. Glycerol 3-phosphate + CDP-DG(16:0/16:0) => Cytidine monophosphate + PGP(16:0/16:0); enzyme: CDP-diacylglycerol--glycerol-3-phosphate 3-phosphatidyltransferase, mitochondrial (Pgs1); EC 2.7.8.5
7. Water + PGP(16:0/16:0) => PG(16:0/16:0) + Phosphate; enzyme: Phosphatidylglycerophosphatase and protein-tyrosine phosphatase 1 (Ptpmt1)
8. CDP-DG(18:1(11Z)/16:1(9Z)) + PG(16:0/16:0) => Cytidine monophosphate + CL(16:0/16:0/18:1(11Z)/16:1(9Z)); enzyme: Cardiolipin synthase (CMP-forming) (Crls1)

## Linked pathways
Glycolysis via Dihydroxyacetone phosphate

## Proteins
Glycerol-3-phosphate acyltransferase 1, mitochondrial (Gpam, Q61586); Phosphatidylglycerophosphatase and protein-tyrosine phosphatase 1 (Ptpmt1, Q66GT5); CDP-diacylglycerol--glycerol-3-phosphate 3-phosphatidyltransferase, mitochondrial (Pgs1, Q8BHF7); Phosphatidate cytidylyltransferase 2 (Cds2, Q99L43); 1-acyl-sn-glycerol-3-phosphate acyltransferase epsilon (Agpat5, Q9D1E8); Cardiolipin synthase (CMP-forming) (Crls1, Q80ZM8); Glycerol-3-phosphate dehydrogenase [NAD(+)], cytoplasmic (Gpd1, P13707)

## Metabolites
CDP-DG(16:0/16:0); CDP-DG(18:1(11Z)/16:1(9Z)); CL(16:0/16:0/18:1(11Z)/16:1(9Z)); Coenzyme A; Cytidine monophosphate; Cytidine triphosphate; Dihydroxyacetone phosphate; Glycerol 3-phosphate; Hydrogen Ion; LPA(16:0/0:0); NAD; NADH; PA(16:0/16:0); PG(16:0/16:0); PGP(16:0/16:0); Palmityl-CoA; Phosphate; Pyrophosphate; Water